One subsystem of MegaModel for ASV01569 from 3 GCFs (ModelSEED/ProjectNotebooks), a genome-scale metabolic model of Lactobacillus ultunensis DSM 16047: 8 reactions and 17 genes.
The model file names no subsystems; reactions are grouped by the subsystem or pathway that their identifiers have in BiGG, VMH, KEGG or MetaCyc, so a group may be only a fragment of its pathway.

1. S-adenosylhomocysteine nucleosidase reversible, EC 3.2.2.9
   S-Adenosyl-L-homocysteine + H2O <=> S-Ribosyl-L-homocysteine + Adenine  (cytosol)
   Genes: 525365.3.peg.136
   MetaNetX MNXR579

2. L-methionine-S-oxide reductase, reversible, EC 1.8.4.13, 1.8.4.14
   L-Methionine Sulfoxide + Reduced thioredoxin <=> H2O + L-methionine + Oxidized thioredoxin  (cytosol)
   Genes: 525365.3.peg.1051 or 525365.3.peg.1258
   MetaNetX MNXR83306

3. cysteine synthase (Thiosulfate), EC 2.5.1.47
   Reduced thioredoxin + thiosulfate(2-) + O-Acetyl-L-serine <=> Sulfite + Oxidized thioredoxin + Acetate + L-cysteine + H+  (cytosol)
   Genes: 525365.3.peg.1279
   MetaNetX MNXR82091

4. Serine acetyltransferase (EC 2.3.1.30)
   Acetyl-CoA + L-serine => O-Acetyl-L-serine + CoA  (cytosol)
   Genes: 525365.3.171_3.peg or 525365.3.469_4.peg or 525365.3.6_2.peg
   MetaNetX MNXR4808

5. L-Serine Ammonia-Lyase Ec:4.3.1.17
   L-serine => Ammonium + Pyruvate  (cytosol)
   Genes: 525365.3.peg.1401 and 525365.3.peg.1402
   MetaNetX MNXR84190

6. Adenosylhomocysteinase, EC 3.3.1.1
   S-Adenosyl-L-homocysteine + H2O <=> Adenosine + L-homocysteine  (cytosol)
   Genes: WP_013438499.1
   MetaNetX MNXR578

7. 5 methyltetrahydropteroyltriglutamate homocysteine S methyltransferase, EC 2.1.1.14
   5 Methyltetrahydropteroyltri L glutamate + L-homocysteine => Tetrahydropteroyltri L glutamate + L-methionine  (cytosol)
   Genes: 891391.3.1078_20.peg
   MetaNetX MNXR7613

8. 3-Mercaptolactate:NAD+ Oxidoreductase, EC 1.1.1.27
   3-Mercaptolactate + NAD+ <=> 3-mercaptopyruvate + H+ + NADH  (cytosol)
   Genes: WP_013641796.1 or LAC30SC_RS04660 or LAC30SC_RS01285 or WP_013437112.1 or LAC30SC_RS08000 or WP_013438386.1
   MetaNetX MNXR69411

Genes: 525365.3.peg.136, 525365.3.peg.1279, 525365.3.peg.1051, 525365.3.peg.1258, 525365.3.171_3.peg, 525365.3.469_4.peg, 525365.3.6_2.peg, 525365.3.peg.1401, 525365.3.peg.1402, WP_013438499.1, WP_013641796.1, LAC30SC_RS04660, LAC30SC_RS01285, WP_013437112.1, LAC30SC_RS08000, WP_013438386.1, 891391.3.1078_20.peg

Subsystem: Methionine and cysteine metabolism